De Novo Triacylglycerol Biosynthesis TG(18:1(9Z)/24:0/20:3(5Z,8Z,11Z)) (SMP0155055)

Organism: Bos taurus
Category: Metabolite Pathway / Metabolic
Propagated by homology from SMP0022231

Reactions among these elements
1. Dihydroxyacetone phosphate + NADH => Glycerol 3-phosphate + NAD; enzyme: Glycerol-3-phosphate dehydrogenase [NAD(+)], cytoplasmic (GPD1)
2. Oleoyl-CoA + Glycerol 3-phosphate => Coenzyme A + LysoPA(18:1(9Z)/0:0); enzyme: Glycerol-3-phosphate acyltransferase (GNPAT), glycerol-3-phosphate acyltransferase
3. LysoPA(18:1(9Z)/0:0) + Tetracosanoyl-CoA   => Coenzyme A + PA(18:1(9Z)/24:0); enzyme: 1-Acyl-sn-glycerol-3-phosphate acyltransferase (AGPAT1)
4. PA(18:1(9Z)/24:0) + Water => DG(18:1(9Z)/24:0/0:0) + Phosphate; enzyme: Phosphatidate phosphatase
5. DG(18:1(9Z)/24:0/0:0) + Meadoyl-CoA => TG(18:1(9Z)/24:0/20:3(5Z,8Z,11Z)) + Coenzyme A; enzyme: Diacylglycerol O-acyltransferase

Proteins
Glycerol-3-phosphate dehydrogenase [NAD(+)], cytoplasmic (GPD1, Q5EA88)

Metabolites
Coenzyme A; DG(18:1(9Z)/24:0/0:0); Dihydroxyacetone phosphate; Glycerol 3-phosphate; Hydrogen Ion; LysoPA(18:1(9Z)/0:0); Meadoyl-CoA; NAD; NADH; Oleoyl-CoA; PA(18:1(9Z)/24:0); Phosphate; Tetracosanoyl-CoA  ; TG(18:1(9Z)/24:0/20:3(5Z,8Z,11Z)); Water

Description
A triglyceride (TG, triacylglycerol, TAG, or triacylglyceride) is an ester derived from glycerol and three fatty acids. Triglycerides are the main constituents of body fat in humans and other animals, as well as vegetable fat. They are also present in the blood to enable the bidirectional transference of adipose fat and blood glucose from the liver, and are a major component of human skin oils. (Wikipedia) De novo biosynthesis of triglycerides is also known as the phosphatidic acid pathway, and it is mainly associated with the liver and adipose tissue. All membrane-localized enzymes are coloured dark green in the image. First, dihydroxyacetone phosphate (or glycerone phosphate) from glycolysis is used by the cytosolic enzyme glycerol-3-phosphate dehydrogenase [NAD(+)] to synthesize sn-glycerol 3-phosphate. Second, the mitochondrial outer membrane enzyme glycerol-3-phosphate acyltransferase esterifies an acyl-group to the sn-1 position of sn-glycerol 3-phosphate to form 1-acyl-sn-glycerol 3-phosphate (lysophosphatidic acid or LPA). The next three steps are localized to the endoplasmic reticulum membrane. The enzyme 1-acyl-sn-glycerol-3-phosphate acyltransferase converts LPA into phosphatidic acid (1,2-diacyl-sn-glycerol 3-phosphate) by esterifying an acyl-group to the sn-2 position of the glycerol backbone. Next, magnesium-dependent phosphatidate phosphatase catalyzes the conversion of phosphatidic acid into diacylglycerol. Last, the enzyme diacylglycerol O-acyltransferase synthesizes triacylglycerol from diacylglycerol and a fatty acyl-CoA.

References
PMID 16305752, PMID 16276094, PMID 11860120, PMID 19393038, PMID 11827942, PMID 12077321